Steroid hormone biosynthesis in Halobacillus halophilus (strain ATCC 35676 / DSM 2266 / JCM 20832 / NBRC 102448/ NCIMB 2269)
Subsystem of Path2Models BMID000000142604, a genome-scale metabolic model of Halobacillus halophilus (strain ATCC 35676 / DSM 2266 / JCM 20832 / NBRC 102448/ NCIMB 2269). It holds 1 reaction and 1 gene.
The model assigns no subsystems; reactions are grouped by the KEGG pathway of their KEGG reaction, so a group may be only a fragment of its pathway. Arrows are two-way because the pipeline did not curate directions.

1. Pregnanediol:NAD+ oxidoreductase (MNXR5923_i), EC 1.1.1.53
   H(+) + NADH(2-) + 3beta-hydroxy-5beta-pregnan-20-one ⇌ Pregnanediol + NAD(+)  (intracellular)
   Genes: HBHAL_1912